Fatty acid biosynthesis in Kineococcus radiotolerans (strain ATCC BAA-149 / DSM 14245 / SRS30216)
Subsystem of Path2Models BMID000000140563, a genome-scale metabolic model of Kineococcus radiotolerans (strain ATCC BAA-149 / DSM 14245 / SRS30216). It holds 21 reactions and 14 genes.
The model assigns no subsystems; reactions are grouped by the KEGG pathway of their KEGG reaction, so a group may be only a fragment of its pathway. Arrows are two-way because the pipeline did not curate directions.

reaction | equation | compartment | EC | gene rule | PMID
R07763 | H(+) + 3-Oxostearoyl-[acp] + NADPH ⇌ 3-Hydroxyoctadecanoyl-[acp] + NADP(+) | intracellular | 1.1.1.100 | Krad_0798 or Krad_2506 or Krad_2904 or Krad_2908 or Krad_4027 or Krad_4254 | -
(3R)-3-Hydroxypalmitoyl-[acyl-carrier-protein]:NADP+ oxidoreductase | H(+) + 3-oxopalmitoyl-[acyl-carrier protein] + NADPH ⇌ (3R)-3-Hydroxypalmitoyl-[acyl-carrier protein] + NADP(+) | intracellular | 1.1.1.100, 2.3.1.85, 2.3.1.86 | Krad_0798 or Krad_2506 or Krad_2904 or Krad_2908 or Krad_4027 or Krad_4254 | -
(3R)-3-Hydroxytetradecanoyl-[acyl-carrier-protein]:NADP+ oxidoreductase | H(+) + 3-Oxotetradecanoyl-[acp] + NADPH ⇌ (3R)-3-Hydroxytetradecanoyl-[acyl-carrier protein] + NADP(+) | intracellular | 1.1.1.100, 2.3.1.85, 2.3.1.86 | Krad_0798 or Krad_2506 or Krad_2904 or Krad_2908 or Krad_4027 or Krad_4254 | -
(3R)-3-Hydroxydodecanoyl-[acyl-carrier-protein]:NADP+ oxidoreductase | H(+) + 3-Oxododecanoyl-[acp] + NADPH ⇌ (R)-3-Hydroxydodecanoyl-[acp] + NADP(+) | intracellular | 1.1.1.100, 2.3.1.85, 2.3.1.86 | Krad_0798 or Krad_2506 or Krad_2904 or Krad_2908 or Krad_4027 or Krad_4254 | -
(3R)-3-Hydroxydecanoyl-[acyl-carrier-protein]:NADP+ oxidoreductase | H(+) + 3-Oxodecanoyl-[acp] + NADPH ⇌ (3R)-3-Hydroxydecanoyl-[acyl-carrier protein] + NADP(+) | intracellular | 1.1.1.100, 2.3.1.85, 2.3.1.86 | Krad_0798 or Krad_2506 or Krad_2904 or Krad_2908 or Krad_4027 or Krad_4254 | -
(3R)-3-Hydroxyoctanoyl-[acyl-carrier-protein]:NADP+ oxidoreductase | H(+) + 3-Oxooctanoyl-[acp] + NADPH ⇌ (3R)-3-Hydroxyoctanoyl-[acyl-carrier protein] + NADP(+) | intracellular | 1.1.1.100, 2.3.1.85, 2.3.1.86 | Krad_0798 or Krad_2506 or Krad_2904 or Krad_2908 or Krad_4027 or Krad_4254 | -
(3R)-3-Hydroxyhexanoyl-[acyl-carrier-protein]:NADP+ oxidoreductase | H(+) + 3-Oxohexanoyl-[acp] + NADPH ⇌ (R)-3-Hydroxyhexanoyl-[acp] + NADP(+) | intracellular | 1.1.1.100, 2.3.1.85, 2.3.1.86 | Krad_0798 or Krad_2506 or Krad_2904 or Krad_2908 or Krad_4027 or Krad_4254 | -
(3R)-3-Hydroxybutanoyl-[acyl-carrier protein]:NADP+ oxidoreductase | H(+) + acetoacetyl-[acyl-carrier protein] + NADPH ⇌ NADP(+) + (3R)-3-Hydroxybutanoyl-[acyl-carrier protein] | intracellular | 1.1.1.100, 2.3.1.85, 2.3.1.86 | Krad_0798 or Krad_2506 or Krad_2904 or Krad_2908 or Krad_4027 or Krad_4254 | -
acetyl-CoA:[acyl-carrier-protein] S-acetyltransferase | CoA + acetyl-[acyl-carrier protein] ⇌ acetyl-CoA(4-) + holo-[acyl-carrier protein] | intracellular | 2.3.1.179, 2.3.1.180, 2.3.1.38, 2.3.1.41, 2.3.1.85, 2.3.1.86 | Krad_1682 or Krad_3344 | -
R07762 | CO(2) + 3-Oxostearoyl-[acp] + holo-[acyl-carrier protein] ⇌ carboxyacetyl-[acyl-carrier protein] + palmitoyl-[acyl-carrier protein] | intracellular | 2.3.1.179, 2.3.1.199, 2.3.1.41 | Krad_3346 | -
Acyl-[acyl-carrier-protein]:malonyl-[acyl-carrier-protein] C-acyltransferase (decarboxylating) | acetyl-[acyl-carrier protein] + carboxyacetyl-[acyl-carrier protein] ⇌ acetoacetyl-[acyl-carrier protein] + CO(2) + holo-[acyl-carrier protein] | intracellular | 2.3.1.179, 2.3.1.180, 2.3.1.41, 2.3.1.85, 2.3.1.86 | Krad_1682 or Krad_3344 or Krad_3346 | -
Tetradecanoyl-[acyl-carrier protein]:malonyl-[acyl-carrier-protein] C-acyltransferase (decarboxylating) | CO(2) + 3-oxopalmitoyl-[acyl-carrier protein] + holo-[acyl-carrier protein] ⇌ carboxyacetyl-[acyl-carrier protein] + myristoyl-[acyl-carrier protein] | intracellular | 2.3.1.179, 2.3.1.180, 2.3.1.41, 2.3.1.85, 2.3.1.86 | Krad_3346 | -
dodecanoyl-[acyl-carrier-protein]:malonyl-[acyl-carrier-protein] C-acyltransferase (decarboxylating) | CO(2) + 3-Oxotetradecanoyl-[acp] + holo-[acyl-carrier protein] ⇌ carboxyacetyl-[acyl-carrier protein] + a dodecanoyl-[acp] | intracellular | 2.3.1.179, 2.3.1.180, 2.3.1.41, 2.3.1.85, 2.3.1.86 | Krad_3346 | -
Dodecanoyl-[acyl-carrier-protein] hydrolase | H2O + a dodecanoyl-[acp] ⇌ H(+) + laurate + holo-[acyl-carrier protein] | intracellular | 3.1.2.14, 3.1.2.21 | - | -
Decanoyl-[acyl-carrier protein]:malonyl-[acyl-carrier-protein] C-acyltransferase (decarboxylating) | CO(2) + 3-Oxododecanoyl-[acp] + holo-[acyl-carrier protein] ⇌ decanoyl-[acyl-carrier protein] + carboxyacetyl-[acyl-carrier protein] | intracellular | 2.3.1.179, 2.3.1.180, 2.3.1.41, 2.3.1.85, 2.3.1.86 | Krad_3346 | -
Octanoyl-[acyl-carrier protein]:malonyl-[acyl-carrier-protein] C-acyltransferase (decarboxylating) | CO(2) + 3-Oxodecanoyl-[acp] + holo-[acyl-carrier protein] ⇌ carboxyacetyl-[acyl-carrier protein] + octanoyl-[acyl-carrier protein] | intracellular | 2.3.1.179, 2.3.1.180, 2.3.1.41, 2.3.1.85, 2.3.1.86 | Krad_3346 | -
hexanoyl-[acyl-carrier protein]:malonyl-[acyl-carrier-protein] C-acyltransferase (decarboxylating) | CO(2) + 3-Oxooctanoyl-[acp] + holo-[acyl-carrier protein] ⇌ carboxyacetyl-[acyl-carrier protein] + Hexanoyl-[acp] | intracellular | 2.3.1.179, 2.3.1.180, 2.3.1.41, 2.3.1.85, 2.3.1.86 | Krad_3346 | -
butyryl-[acyl-carrier protein]:malonyl-[acyl-carrier-protein] C-acyltransferase (decarboxylating) | CO(2) + 3-Oxohexanoyl-[acp] + holo-[acyl-carrier protein] ⇌ carboxyacetyl-[acyl-carrier protein] + Butyryl-[acp] | intracellular | 2.3.1.179, 2.3.1.180, 2.3.1.41, 2.3.1.85, 2.3.1.86 | Krad_3346 | -
Malonyl-CoA:[acyl-carrier-protein] S-malonyltransferase | CoA + carboxyacetyl-[acyl-carrier protein] ⇌ malonyl-CoA(5-) + holo-[acyl-carrier protein] | intracellular | 2.3.1.0, 2.3.1.39, 2.3.1.85, 2.3.1.86 | Krad_3343 | -
Acetyl-CoA:carbon-dioxide ligase (ADP-forming) | H(+) + malonyl-CoA(5-) + ADP + phosphate ⇌ acetyl-CoA(4-) + ATP + bicarbonate | intracellular | 6.4.1.2 | Krad_0532 or Krad_3912 | -
Palmitate:CoA ligase (AMP-forming) | diphosphate(3-) + AMP + palmitoyl-CoA ⇌ palmitate + CoA + ATP | intracellular | 6.2.1.12, 6.2.1.3 | Krad_3241 or Krad_3506 | -

Genes: Krad_3346, Krad_0798, Krad_2506, Krad_2904, Krad_2908, Krad_4027, Krad_4254, Krad_1682, Krad_3344, Krad_3343, Krad_3241, Krad_3506, Krad_0532, Krad_3912